One subsystem of AGORA2 Escherichia coli O104 H4 str Ec11 5604, a genome-scale metabolic model of Escherichia coli O104 H4 str Ec11 5604, version 2.01: 16 reactions and 19 genes.

- 2-Deoxy-5-hydroxymethylcytidine-5-diphosphate + ATP ⇌ 2-Deoxy-5-hydroxymethylcytidine-5-triphosphate + ADP in the cytosol. ATP:2-deoxy-5-hydroxymethylcytidine-5-diphosphate phosphotransferase, encoded by WP_000963837.1.
- cytosine + H2O + H+ → Ammonium + uracil in the cytosol. Cytosine Deaminase (EC 3.5.4.1), encoded by BAE70_RS20250 or WP_001295686.1.
- phosphate + Uridine ⇌ alpha-D-Ribose 1-phosphate + uracil in the cytosol. Pyrimidine-Nucleoside Phosphorylase (Uracil) (EC 2.4.2.2, 2.4.2.3), encoded by BAE70_RS15210 or WP_000045177.1.
- dCTP + 2 H2O → dUMP + Ammonium + Diphosphate in the cytosol. dCTP aminohydrolase (dUMP-forming), encoded by WP_000553555.1 or BAE70_RS05485.
- dUMP + H2O → Deoxyuridine + phosphate in the cytosol. 5-Nucleotidase (dUMP) (EC 3.1.3.5, 3.1.3.89), encoded by BAE70_RS20970 or BAE70_RS08525.
- 5,6-dihydrouracil + H2O → N-carbamoyl-beta-alaninate + H+ in the cytosol. Dihydropyrimidinase (5, 6-Dihydrouracil) (EC 3.5.2.2), encoded by BAE70_RS14030 or BAE70_RS17030.
- 5,6-dihydrothymine + H2O → 3-Ureidoisobutyrate + H+ in the cytosol. Dihydropyrimidinase (Dihydrothymine) (EC 3.5.2.2), encoded by BAE70_RS14030 or BAE70_RS17030.
- dUTP + H2O → dUMP + H+ + Diphosphate in the cytosol. DUTP Diphosphatase (EC 3.6.1.-, 3.6.1.23, 3.6.1.9), encoded by (WP_000976070.1 or BAE70_RS13875) or (BAE70_RS10765 or WP_000892317.1 or WP_001305111.1).
- 5-Methylcytosine + H2O + H+ → Ammonium + Thymine in the cytosol. 5-Methylcytosine aminohydrolase (EC 3.5.4.1), encoded by BAE70_RS20250 or WP_001295686.1.
- phosphate + Thymidine ⇌ 2-Deoxy-D-ribose 1-phosphate + Thymine in the cytosol. Thymidine Phosphorylase (EC 2.4.2.2, 2.4.2.4), encoded by BAE70_RS18340 or WP_000477808.1.
- H2O + UMP → phosphate + Uridine in the cytosol. 5-Nucleotidase (UMP) (EC 3.1.3.5), encoded by BAE70_RS20970.
- dCMP + H2O → Deoxycytidine + phosphate in the cytosol. 5-Nucleotidase (dCMP) (EC 3.1.3.5, 3.1.3.89), encoded by BAE70_RS20970.
- Deoxycytidine + H2O + H+ → Deoxyuridine + Ammonium in the cytosol. Deoxycytidine Deaminase (EC 3.5.4.5), encoded by (BAE70_RS05485 or WP_000553555.1) or BAE70_RS21205.
- CMP + H2O → Cytidine + phosphate in the cytosol. 5-Nucleotidase (CMP) (EC 3.1.3.5, 3.1.3.91), encoded by BAE70_RS20970.
- Cytidine + H2O + H+ → Ammonium + Uridine in the cytosol. Cytidine Deaminase (EC 3.5.4.5), encoded by (BAE70_RS05485 or WP_000553555.1) or BAE70_RS21205.
- dTMP + H2O → phosphate + Thymidine in the cytosol. 5-Nucleotidase (dTMP) (EC 3.1.3.35, 3.1.3.5, 3.1.3.89), encoded by BAE70_RS20970.

Subsystem: Pyrimidine catabolism